One subsystem of GCF_000203855.3_ASM20385v3_genomic (zimmmermann-kogadeeva-group/GEMsembler), a genome-scale metabolic model of an organism or community that the file does not name: 23 reactions and 3 genes.

- H2O + NADP + 2,5-Dioxopentanoate <=> 2 H+ + NADPH + 2-Oxoglutarate in the cytosol. 2,5-dioxopentanoate:NADP+ 5-oxidoreductase (EC 1.2.1.3, 1.1.1.70), encoded by NC_004567.2_47266_48648 or NC_004567.2_2751340_2752707.
- H2O + NAD + Acetaldehyde => 2 H+ + NADH + Acetate in the cytosol. Acetaldehyde:NAD+ oxidoreductase (EC 1.2.1.3, 1.1.1.70), encoded by NC_004567.2_47266_48648 or NC_004567.2_2751340_2752707.
- 2 H+ + NADH + beta-Alanine <=> H2O + NAD + 3-Aminopropanal in the cytosol. 3-aminopropanal:NAD+ oxidoreductase (EC 1.2.1.3, 1.1.1.70), encoded by NC_004567.2_47266_48648 or NC_004567.2_2751340_2752707.
- H2O + NAD + D-Glyceraldehyde => 2 H+ + NADH + Glycerate in the cytosol. D-Glyceraldehyde:NAD+ oxidoreductase (EC 1.2.1.3, 1.1.1.70), encoded by NC_004567.2_47266_48648.
- H2O + NADP + 4-Aminobutanal => 2 H+ + NADPH + GABA in the cytosol. 4-Aminobutyraldehyde:NAD+ oxidoreductase (EC 1.2.1.3, 1.1.1.70), encoded by NC_004567.2_47266_48648.
- H2O + NAD + 4-Aminobutanal => 2 H+ + NADH + GABA in the cytosol. 4-aminobutanal:NAD+ 1-oxidoreductase (EC 1.2.1.3, 1.1.1.70), encoded by NC_004567.2_47266_48648 or NC_004567.2_2751334_2752689.
- H2O + NAD + Indoleacetaldehyde <=> 2 H+ + NADH + Indoleacetate in the cytosol. Indole-3-acetaldehyde:NAD+ oxidoreductase (EC 1.2.1.3, 1.1.1.70), encoded by NC_004567.2_47266_48648.
- H2O + NAD + 2-Propyn-1-al <=> 2 H+ + NADH + Propynoate in the cytosol. 2-Propyn-1-al:NAD+ oxidoreductase (EC 1.2.1.3, 1.1.1.70), encoded by NC_004567.2_47266_48648.
- 2 H2O + NAD + Glucurone => 3 H+ + NADH + D-Glucarate in the cytosol. D-Glucuronolactone:NAD+ oxidoreductase (EC 1.2.1.3, 1.1.1.70), encoded by NC_004567.2_47266_48648.
- H2O + NAD + 4-Trimethylammoniobutanal <=> 2 H+ + NADH + gamma-butyrobetaine in the cytosol. 4-Trimethylammoniobutanal:NAD+ 1-oxidoreductase (EC 1.2.1.3, 1.1.1.70), encoded by NC_004567.2_47266_48648 or NC_004567.2_2751340_2752707.
- H2O + NAD + Protocatechuatealdehyde <=> 2 H+ + NADH + Homoprotocatechuate in the cytosol. 3,4-Dihydroxyphenylacetaldehyde:NAD+ oxidoreductase (EC 1.2.1.3, 1.1.1.70), encoded by NC_004567.2_47266_48648.
- H2O + NAD + 3-Oxo-2-methylpropanoate <=> 2 H+ + NADH + Methylmalonate in the cytosol. (S)-Methylmalonate semialdehyde:NAD+ oxidoreductase (EC 1.2.1.3, 1.1.1.70), encoded by NC_004567.2_47266_48648.
- H2O + NAD + Imidazole acetaldehyde <=> 2 H+ + NADH + 4-Imidazoleacetate in the cytosol. Imidazole acetaldehyde:NAD+ oxidoreductase (EC 1.2.1.3, 1.1.1.70), encoded by NC_004567.2_47266_48648.
- H2O + NAD + 3alpha,7alpha-Dihydroxy-5beta-cholestan-26-al <=> 2 H+ + NADH + 3alpha,7alpha-Dihydroxy-5beta-cholestanate in the cytosol. 3alpha,7alpha-Dihydroxy-5beta-cholestan-26-al:NAD+ oxidoreductase (EC 1.2.1.3, 1.1.1.70), encoded by NC_004567.2_47266_48648.
- H2O + NAD + 3,4-Dihydroxymandelaldehyde <=> 2 H+ + NADH + Dihydroxymandelic acid in the cytosol. 3,4-Dihydroxymandelaldehyde:NAD+ oxidoreductase (EC 1.2.1.3, 1.1.1.70), encoded by NC_004567.2_47266_48648 or NC_004567.2_2751340_2752707.
- H2O + NAD + 3-Methoxy-4-hydroxyphenylglycolaldehyde <=> 2 H+ + NADH + Vanillylmandelic acid in the cytosol. 3-Methoxy-4-hydroxyphenylglycolaldehyde:NAD+ oxidoreductase (EC 1.2.1.3, 1.1.1.70), encoded by NC_004567.2_47266_48648 or NC_004567.2_2751340_2752707.
- H2O + NAD + 5-Hydroxyindoleacetaldehyde <=> 2 H+ + NADH + 5-Hydroxyindoleacetate in the cytosol. 5-Hydroxyindoleacetaldehyde:NAD+ oxidoreductase (EC 1.2.1.3, 1.1.1.70), encoded by NC_004567.2_47266_48648.
- H2O + NAD + N4-Acetylaminobutanal <=> 2 H+ + NADH + 4-Acetamidobutanoate in the cytosol. N4-Acetylaminobutanal:NAD+ oxidoreductase (EC 1.2.1.3, 1.1.1.70), encoded by NC_004567.2_47266_48648.
- H2O + NAD + 2-Chloroethanal <=> 2 H+ + NADH + Chloroacetic acid in the cytosol. Chloroacetaldehyde:NAD+ oxidoreductase (EC 1.2.1.3, 1.1.1.70), encoded by NC_004567.2_47266_48648.
- H2O + NAD + Perillaldehyde <=> 2 H+ + NADH + Perillic acid in the cytosol. Aldehyde:NAD+ oxidoreductase (EC 1.2.1.3, 1.1.1.70), encoded by NC_004567.2_47266_48648.
- H2O + NAD + octanal <=> 2 H+ + NADH + octanoate in the cytosol. 1-octanal dehydrogenase (NAD+) (EC 1.2.1.3, 1.1.1.70), encoded by NC_004567.2_47266_48648.
- H2O + NAD + 1-Octanal <=> 2 H+ + NADH + octanoate in the cytosol. fatty aldehyde dehydrogenase (EC 1.2.1.3, 1.1.1.70), encoded by NC_004567.2_47266_48648.
- H2O + NAD + 3-Butyn-1-al <=> 2 H+ + NADH + 3-Butynoate in the cytosol. 3-Butyn-1-al:NAD+ oxidoreductase (EC 1.2.1.3, 1.1.1.70), encoded by NC_004567.2_47266_48648.

Genes: NC_004567.2_47266_48648, NC_004567.2_2751340_2752707, NC_004567.2_2751334_2752689

Subsystem: fatty acid alpha-oxidation I (plants)